One subsystem of 1681.0 (lanl/friendlyNets), a genome-scale metabolic model of Bifidobacterium bifidum: 3 reactions and 3 genes.
The model file names no subsystems; reactions are grouped by the subsystem or pathway that their identifiers have in BiGG, VMH, KEGG or MetaCyc, so a group may be only a fragment of its pathway.

1. phosphate:oxaloacetate carboxy-lyase (adding phosphate;phosphoenolpyruvate-forming), EC 4.1.1.31
   Phosphate + Oxaloacetate + H+ <=> H2O + CO2 + Phosphoenolpyruvate  (cytosol)
   Genes: WP_003815089.1

2. Acetyl phosphate phosphohydrolase, EC 3.6.1.7
   H2O + Acetylphosphate => Phosphate + Acetate + H+  (cytosol)
   Genes: WP_013363053.1

3. Acetyl-CoA:formate C-acetyltransferase, EC 2.3.1.54
   Acetyl-CoA + Formate => CoA + Pyruvate  (cytosol)
   Genes: WP_003819332.1

Genes: WP_003815089.1, WP_013363053.1, WP_003819332.1

Subsystem: Pyruvate metabolism